Path2Models BMID000000140934: Histidine metabolism
Organism: Robiginitalea biformata (strain ATCC BAA-864 / HTCC2501 / KCTC 12146)
18 reactions and 28 genes.
The model assigns no subsystems; reactions are grouped by the KEGG pathway of their KEGG reaction, so a group may be only a fragment of its pathway. Arrows are two-way because the pipeline did not curate directions.

- H(+) + H2O + 4-Imidazolone-5-propanoate ⇌ H(+) + N-formimidoyl-L-glutamate(1-) in the intracellular. 4-imidazolone-5-propanoate amidohydrolase (EC 3.5.2.7), encoded by RB2501_04110 or MetaCyc_GH7G_165_MONOMER.
- H2O + N-formimidoyl-L-glutamate(1-) ⇌ formamide + L-glutamate in the intracellular. N-Formimino-L-glutamate formiminohydrolase (EC 3.5.3.8), encoded by RB2501_04120 or MetaCyc_GH7G_167_MONOMER.
- 3-(imidazol-4-yl)-2-oxopropyl phosphate(2-) + L-glutamate ⇌ L-histidinol phosphate(1-) + 2-oxoglutarate in the intracellular. 5-Amino-2-oxopentanoate:2-oxoglutarate aminotransferase (EC 2.6.1.9), encoded by RB2501_04550 or RB2501_14379 or RB2501_15149 or MetaCyc_GH7G_254_MONOMER or MetaCyc_GH7G_2228_MONOMER.
- H(+) + H2O + 4-oxoglutaramate ⇌ H(+) + NH4(+) + 2-oxoglutarate in the intracellular. R00270, no gene assigned.
- NH4(+) + trans-urocanate ⇌ L-histidine zwitterion in the intracellular. L-histidine ammonia-lyase (urocanate-forming) (EC 4.3.1.3), encoded by RB2501_04105 or MetaCyc_GH7G_164_MONOMER.
- H2O + L-histidinal + NAD(+) ⇌ 2 H(+) + NADH(2-) + L-histidine zwitterion in the intracellular. L-histidinal:NAD+ oxidoreductase (EC 1.1.1.23), encoded by RB2501_15154 or MetaCyc_GH7G_2383_MONOMER.
- 2 H(+) + NADH(2-) + imidazole-4-acetate ⇌ imidazole-4-acetaldehyde + H2O + NAD(+) in the intracellular. Imidazole acetaldehyde:NAD+ oxidoreductase (EC 1.2.1.3), encoded by RB2501_07690.
- H(+) + NADH(2-) + L-histidinal ⇌ L-histidinol(1+) + NAD(+) in the intracellular. L-Histidinol:NAD+ oxidoreductase (EC 1.1.1.23), encoded by RB2501_15154 or MetaCyc_GH7G_2383_MONOMER.
- L-histidinol(1+) + phosphate ⇌ L-histidinol phosphate(1-) + H2O in the intracellular. L-Histidinol-phosphate phosphohydrolase (EC 3.1.3.15), encoded by RB2501_15144 or MetaCyc_GH7G_2381_MONOMER.
- H(+) + D-erythro-1-(imidazol-4-yl)glycerol 3-phosphate(2-) + 5-amino-1-(5-phospho-D-ribosyl)imidazole-4-carboxamide(2-) + L-glutamate ⇌ 5-[(5-phospho-1-deoxy-D-ribulos-1-ylimino)methylamino]-1-(5-phospho-D-ribosyl)imidazole-4-carboxamide + L-glutamine zwitterion in the intracellular. R04558 (EC 2.4.2.-, 4.1.3.-), encoded by RB2501_15124 or RB2501_15139 or MetaCyc_GH7G_2377_MONOMER or MetaCyc_GH7G_2380_MONOMER.
- 1-(5-phospho-D-ribosyl)-5-[(5-phospho-D-ribosylamino)methylideneamino]imidazole-4-carboxamide(4-) ⇌ 5-[(5-phospho-1-deoxy-D-ribulos-1-ylimino)methylamino]-1-(5-phospho-D-ribosyl)imidazole-4-carboxamide in the intracellular. N-(5'-Phospho-D-ribosylformimino)-5-amino-1- (5''-phospho-D-ribosyl)-4-imidazolecarboxamide ketol-isomerase (EC 5.3.1.16), encoded by RB2501_15134 or MetaCyc_GH7G_2379_MONOMER.
- L-glutamate + 5-formimidoyltetrahydrofolate(2-) ⇌ N-formimidoyl-L-glutamate(1-) + (6S)-5,6,7,8-tetrahydrofolate in the intracellular. 5-Formiminotetrahydrofolate:L-glutamate N-formiminotransferase (EC 2.1.2.5, 4.3.1.4), encoded by RB2501_04120.
- H(+) + 4-Imidazolone-5-propanoate ⇌ H(+) + H2O + trans-urocanate in the intracellular. 4,5-Dihydro-4-oxo-5-imidazolepropanoate hydro-lyase (EC 4.2.1.49), encoded by RB2501_04115 or MetaCyc_GH7G_166_MONOMER.
- ATP + 5-phosphoribosyl diphosphate ⇌ diphosphate(3-) + 1-(5-phospho-D-ribosyl)-ATP in the intracellular. 1-(5-phospho-D-ribosyl)-ATP:diphosphate phospho-alpha-D-ribosyl-transferase (EC 2.4.2.17), encoded by RB2501_15159 or MetaCyc_GH7G_2384_MONOMER.
- H(+) + diphosphate(3-) + 1-(5-phosphoribosyl)-5'-AMP ⇌ 1-(5-phospho-D-ribosyl)-ATP + H2O in the intracellular. Phosphoribosyl-ATP pyrophosphohydrolase (EC 3.6.1.31), encoded by RB2501_15119 or MetaCyc_GH7G_2376_MONOMER.
- 3-(imidazol-4-yl)-2-oxopropyl phosphate(2-) + H2O ⇌ D-erythro-1-(imidazol-4-yl)glycerol 3-phosphate(2-) in the intracellular. D-erythro-1-(Imidazol-4-yl)glycerol 3-phosphate hydro-lyase (EC 4.2.1.19), encoded by RB2501_15144 or MetaCyc_GH7G_2381_MONOMER.
- 1-(5-phospho-D-ribosyl)-5-[(5-phospho-D-ribosylamino)methylideneamino]imidazole-4-carboxamide(4-) ⇌ 1-(5-phosphoribosyl)-5'-AMP + H2O in the intracellular. 1-(5-phospho-D-ribosyl)-AMP 1,6-hydrolase (EC 3.5.4.19), encoded by RB2501_15119 or MetaCyc_GH7G_2376_MONOMER.
- H(+) + H2O + 4-Imidazolone-5-propanoate ⇌ H(+) + formyl-isoglutamine in the intracellular. R04282, no gene assigned.

Genes: RB2501_04120, MetaCyc_GH7G_167_MONOMER, RB2501_04110, MetaCyc_GH7G_165_MONOMER, RB2501_04115, MetaCyc_GH7G_166_MONOMER, RB2501_04105, MetaCyc_GH7G_164_MONOMER, RB2501_07690, RB2501_15159, MetaCyc_GH7G_2384_MONOMER, RB2501_15154, MetaCyc_GH7G_2383_MONOMER, RB2501_15144, MetaCyc_GH7G_2381_MONOMER, RB2501_04550, RB2501_14379, RB2501_15149, MetaCyc_GH7G_254_MONOMER, MetaCyc_GH7G_2228_MONOMER, RB2501_15134, MetaCyc_GH7G_2379_MONOMER, RB2501_15119, MetaCyc_GH7G_2376_MONOMER, RB2501_15124, RB2501_15139, MetaCyc_GH7G_2377_MONOMER, MetaCyc_GH7G_2380_MONOMER